# Peroxisome - Amycolatopsis sp. EV170708-02-1
KEGG pathway amye04146
Organism: Amycolatopsis sp. EV170708-02-1 (Prokaryotes > Bacteria > Actinomycetota > Amycolatopsis)
The steps and any description are KEGG's general ones. This genome's genes are matched to them by orthology.
Class: Cellular Processes > Transport and catabolism

[Genes]
  MJQ72_04635: CoA transferase [K01796; EC 5.1.99.4]
  MJQ72_15105: acyl-CoA dehydrogenase family protein [K00232; EC 1.3.3.6]
  MJQ72_02320: AMP-binding protein [K01897; EC 6.2.1.3]
  MJQ72_04115: acyl-CoA synthetase [K01897; EC 6.2.1.3]
  MJQ72_04795: long-chain fatty acid--CoA ligase [K01897; EC 6.2.1.3]
  MJQ72_25470: acyl--CoA ligase [K01897; EC 6.2.1.3]
  MJQ72_25510: AMP-binding protein [K01897; EC 6.2.1.3]
  MJQ72_26235: AMP-binding protein [K01897; EC 6.2.1.3]
  MJQ72_28240: AMP-binding protein [K01897; EC 6.2.1.3]
  MJQ72_36615: AMP-binding protein [K01897; EC 6.2.1.3]
  MJQ72_39265: AMP-binding protein [K01897; EC 6.2.1.3]
  nudC (MJQ72_35730): (GenBank) NAD(+) diphosphatase [K03426; EC 3.6.1.22]
  MJQ72_32000: choline/carnitine O-acyltransferase [K00624; EC 2.3.1.7]
  MJQ72_08265: FAD-binding oxidoreductase [K00803; EC 2.5.1.26]
  MJQ72_10985: FAD-binding oxidoreductase [K00803; EC 2.5.1.26]
  MJQ72_13705: FAD-binding oxidoreductase [K00803; EC 2.5.1.26]
  MJQ72_11265: aminotransferase class V-fold PLP-dependent enzyme [K00830; EC 2.6.1.44, 2.6.1.45, 2.6.1.51]
  MJQ72_03460: FAD-binding oxidoreductase [K00273; EC 1.4.3.3]
  MJQ72_37340: NADP-dependent isocitrate dehydrogenase [K00031; EC 1.1.1.42]
  MJQ72_26455: hydroxymethylglutaryl-CoA lyase [K01640; EC 4.1.3.4]
  MJQ72_36715: hydroxymethylglutaryl-CoA lyase [K01640; EC 4.1.3.4]
  MJQ72_44265: catalase [K03781; EC 1.11.1.6]
  MJQ72_43795: superoxide dismutase family protein [K04565; EC 1.15.1.1]
  MJQ72_13295: superoxide dismutase [K04564; EC 1.15.1.1]
